One subsystem of KBase model GCF_000013765.1, a genome-scale metabolic model of Shewanella denitrificans OS217: 4 reactions and 2 genes.
The model file names no subsystems; reactions are grouped by the subsystem or pathway that their identifiers have in BiGG, VMH, KEGG or MetaCyc, so a group may be only a fragment of its pathway.

1. 1-Deoxy-D-xylulose-5-phosphate pyruvate-lyase (carboxylating), EC 2.2.1.7
   Pyruvate + H+ + Glyceraldehyde3-phosphate -> CO2 + 1-deoxy-D-xylulose5-phosphate  (cytosol)
   Genes: SDEN_RS13390

2. ATP:4-amino-2-methyl-5-phosphomethylpyrimidine phosphotransferase, EC 2.7.4.7
   ATP + H+ + 4-Amino-5-phosphomethyl-2-methylpyrimidine -> ADP + 4-Amino-2-methyl-5-diphosphomethylpyrimidine  (cytosol)

3. 2-methyl-4-amino-5-hydroxymethylpyrimidine-diphosphate:4-methyl-5-(2-phosphoethyl)-thiazole 2-methyl-4-aminopyridine-5-methenyltransferase, EC 2.5.1.3
   4-Methyl-5--2-phosphoethyl-thiazole + 4-Amino-2-methyl-5-diphosphomethylpyrimidine -> PPi + Thiamine phosphate  (cytosol)

4. ATP:thiamin-phosphate phosphotransferase, EC 2.7.4.16
   ATP + H+ + Thiamine phosphate <-> ADP + TPP  (cytosol)
   Genes: SDEN_RS05970

Subsystem: Thiamine metabolism